Nitrotoluene degradation - Rhizobium sp. N1341
KEGG pathway rhn00633
Organism: Rhizobium sp. N1341 (Prokaryotes > Bacteria > Alphaproteobacteria > Rhizobium)
Projected from a reference pathway through KEGG orthologs, so not all of it need apply to this organism.
Class: Metabolism > Xenobiotics biodegradation and metabolism

## Reactions
- Trinitrotoluene => 4-Hydroxylamino-2,6-dinitrotoluene. Trinitrotoluene + 2 NADPH + 2 H+ <=> 4-Hydroxylamino-2,6-dinitrotoluene + 2 NADP+ + H2O (R08014, EC 1.-.-.-). Catalysed by N-ethylmaleimide reductase: AMJ98_CH03142.
- Trinitrotoluene => 4-Hydroxylamino-2,6-dinitrotoluene. Trinitrotoluene + 2 NADH + 2 H+ <=> 4-Hydroxylamino-2,6-dinitrotoluene + 2 NAD+ + H2O (R08017, EC 1.-.-.-). Catalysed by N-ethylmaleimide reductase: AMJ98_CH03142.
- Trinitrotoluene => 2-Hydroxylamino-4,6-dinitrotoluene. Trinitrotoluene + 2 NADH + 2 H+ <=> 2-Hydroxylamino-4,6-dinitrotoluene + 2 NAD+ + H2O (R08042, EC 1.-.-.-). Catalysed by N-ethylmaleimide reductase: AMJ98_CH03142.
